One subsystem of Marvinbryantia formatexigens I-52, DSM 14469 (opencobra/cobratoolbox), a genome-scale metabolic model of Marvinbryantia formatexigens: 6 reactions.

1. CODH/Acetyl-CoA synthase (Wood-Ljundahl)
   CO2 + CoA + Reduced ferredoxin + Methylcorrinoid iron sulfur protein => Acetyl-CoA + Corrinoid Iron sulfur protein + Oxidized ferredoxin + H2O + H+  (cytosol)

2. Methyltetrahydrofolate:corrinoid/iron-sulfur protein methyltransferase (MeTr)
   5-Methyltetrahydrofolate + Corrinoid Iron sulfur protein <=> Methylcorrinoid iron sulfur protein + 5,6,7,8-Tetrahydrofolate  (cytosol)

3. Formate Dehydrogenase(Ferredoxin dependent)
   CO2 + Reduced ferredoxin <=> Oxidized ferredoxin + Formate + H+  (cytosol)

4. Ferredoxin NADPH linked hydrogenase
   Reduced ferredoxin + H+ + NADPH <=> Oxidized ferredoxin + 2 Hydrogen + NADP+  (cytosol)

5. Ferredoxin NADH linked hydrogenase
   Reduced ferredoxin + H+ + NADH <=> Oxidized ferredoxin + 2 Hydrogen + NAD+  (cytosol)

6. 5,10-methylenetetrahydrofolate reductase (Ferredoxin) Electron bifurcating
   Oxidized ferredoxin + 3 H+ + 5,10-Methylenetetrahydrofolate + 2 NADH <=> 5-Methyltetrahydrofolate + Reduced ferredoxin + 2 NAD+  (cytosol)

Subsystem: Wood-Ljungdahl Pathway